Organism: Saccharomyces cerevisiae S288C
Source: YMDB

Reactions of these enzymes among the pathway's metabolites
1. PA(12:0/12:0) + Hydrogen Ion + Cytidine triphosphate => Pyrophosphate + CDP-DG(12:0/12:0); enzyme: Phosphatidate cytidylyltransferase (CDS1), Phosphatidate cytidylyltransferase, mitochondrial (TAM41)
2. CDP-DG(12:0/12:0) + Glycerol 3-phosphate => PGP(12:0/12:0) + Hydrogen Ion + Cytidine monophosphate; enzyme: CDP-diacylglycerol--glycerol-3-phosphate 3-phosphatidyltransferase (PGS1)
3. PGP(12:0/12:0) + Water => Phosphate + PG(12:0/12:0); enzyme: Phosphatidylglycerophosphatase GEP4, mitochondrial (GEP4)
4. PG(12:0/12:0) + CDP-DG(16:0/16:0) => Cytidine monophosphate + hydron + CL(12:0/12:0/20:1(13Z)/22:1(11Z)); enzyme: Cardiolipin synthase (CRD1)
5. CL(12:0/12:0/20:1(13Z)/22:1(11Z)) => 1-MLCL(0:0/12:0/12:0/20:1(13Z)); enzyme: Cld1p (N1P9W4)
6. 2-MLCL(16:0/16:0/16:0/0:0) => CL(12:0/12:0/20:1(13Z)/22:1(11Z)); enzyme: Taz1p (N1NWI7)

Proteins
Probable 1-acyl-sn-glycerol-3-phosphate acyltransferase (SLC1, YDL052C, P33333); Glycerol-3-phosphate O-acyltransferase 1 (GPT1, YBL011W, P32784); Glycerol-3-phosphate O-acyltransferase 2 (GPT2, YKR067W, P36148); Lysophospholipid acyltransferase (ALE1, YOR175C, Q08548); CDP-diacylglycerol--glycerol-3-phosphate 3-phosphatidyltransferase (PGS1, YCL004W, P25578); Phosphatidate cytidylyltransferase (CDS1, YBR029C, P38221); Cardiolipin synthase (CRD1, YDL142C, Q07560); Lipase 5 (TGL5, YOR081C, Q12043); Lipase 4 (TGL4, YKR089C, P36165); Phosphatidylglycerophosphatase GEP4, mitochondrial (GEP4, YHR100C, P38812); Taz1p (N1NWI7); Cld1p (N1P9W4); Mitochondrial distribution and morphology protein 35 (MDM35, YKL053C-A, O60200); Mitochondrial distribution and morphology protein 10 (MDM10, YAL010C, P18409); Maintenance of mitochondrial morphology protein 1 (MMM1, YLL006W, P41800); Mitochondrial distribution and morphology protein 34 (MDM34, YGL219C, P53083); Phosphatidate cytidylyltransferase, mitochondrial (TAM41, YGR046W, P53230); Protein UPS1, mitochondrial (UPS1, YLR193C, Q05776); Lysophosphatidic acid:oleoyl-CoA acyltransferase 1 (LOA1, YPR139C, Q06508); Mitochondrial distribution and morphology protein 12 (MDM12, YOL009C, Q92328)

Metabolites
Coenzyme A; Glycerol 3-phosphate; Pyrophosphate; LPA(16:0/0:0); Cytidine triphosphate; Palmityl-CoA; Dihydroxyacetone phosphate; Cytidine monophosphate; NADPH; NADP; hexadec-2-enoyl-CoA; palmitoyl-CoA; hydron; water; phosphate; PA(16:0/16:1(9Z)); CL(12:0/12:0/20:1(13Z)/22:1(11Z)); 1-MLCL(0:0/12:0/12:0/20:1(13Z)); 2-MLCL(16:0/16:0/16:0/0:0); CDP-DG(12:0/12:0); CDP-DG(16:0/16:0); PA(12:0/12:0); PG(12:0/12:0); Glycerone phosphate; PGP(12:0/12:0)

Pathway: Cardiolipin Biosynthesis CL(12:0/12:0/20:1(13Z)/22:1(11Z)) (PW006079)